One subsystem of EMBL GEMs Clostridium senegalense JC122 type strain JC122, a genome-scale metabolic model of Clostridium senegalense JC122 type strain JC122: 11 reactions and 1 gene.
The model file names no subsystems; reactions are grouped by the subsystem or pathway that their identifiers have in BiGG, VMH, KEGG or MetaCyc, so a group may be only a fragment of its pathway.

reaction | equation | compartment | EC | gene rule | PMID
FASm220 | 3 H+ + (S)-Methylmalonyl-CoA + 2 NADPH + Arachidic acid => CO2 + CoA + H2O + 2 NADP+ + Methyl behenic acid | cytosol | - | - | -
FASm240 | 3 H+ + (S)-Methylmalonyl-CoA + 2 NADPH + Methyl behenic acid => CO2 + CoA + H2O + 2 NADP+ + Dimethyl lignoceric acid | cytosol | - | - | -
FASm260 | 3 H+ + (S)-Methylmalonyl-CoA + 2 NADPH + Dimethyl lignoceric acid => CO2 + CoA + H2O + 2 NADP+ + Tri-methyl hexacosanoate | cytosol | - | - | -
FASm280 | 3 H+ + (S)-Methylmalonyl-CoA + 2 NADPH + Tri-methyl hexacosanoate => CO2 + CoA + H2O + 2 NADP+ + Tetra-methyl octacosanoate | cytosol | - | - | -
PDIMAS | 2 H+ + 2 Tetra-methyl octacosanoate + Phthiocerol A => 2 H2O + Phthiocerol dimycocerosate A (Mtb) | cytosol | - | - | -
PREPTHS | 14 H+ + 2 Malonyl-CoA + 2 (S)-Methylmalonyl-CoA + 10 NADPH + Eicosanoyl-ACP (n-C20:0) => 2 CO2 + 4 CoA + 5 H2O + 10 NADP+ + Phthiocerol precursor bound ACP | cytosol | - | - | -
PREPHACPH | H2O + Phthiocerol precursor bound ACP => Acyl carrier protein + H+ + Phthiocerol precursor | cytosol | - | WP_010291653.1 | -
PREPTTA | Acyl carrier protein + Phthiocerol precursor bound coenzyme A <=> CoA + Phthiocerol precursor bound ACP | cytosol | - | - | -
FACOALPREPH | ATP + CoA + Phthiocerol precursor => AMP + Diphosphate + Phthiocerol precursor bound coenzyme A | cytosol | - | - | -
PHTHDLS | H+ + Phthiocerol precursor => CO2 + Phthiodolone | cytosol | - | - | -
PHTHS | S-Adenosyl-L-methionine + NADPH + Phthiodolone => S-Adenosyl-L-homocysteine + NADP+ + Phthiocerol A | cytosol | - | - | -

Subsystem: Membrane Metabolism